One subsystem of Generic genome-scale metabolic model of Homo sapiens (QuantitativeBiology/ai-hackathon-humangem), a genome-scale metabolic model of Homo sapiens: 19 reactions and 22 genes.

reaction | equation | compartment | EC | gene rule | PMID
Ketohexokinase (D-Tagatose) | ATP + D-tagatose -> ADP + H+ + D-Tagatose 1-Phosphate | cytosol | 2.7.1.3 | KHK | 33715524, 2469615, 19158351
D-Tagatose 1-Phosphate D-Glyceraldehyde-3-Phosphate-Lyase | D-Tagatose 1-Phosphate <-> DHAP + glyceraldehyde | cytosol | 4.1.2.13 | ALDOB | 33715524
fructose-bisphosphate aldolase (D-tagatose-6-phosphate) | D-tagatose-6-phosphate <-> DHAP + glyceraldehyde | cytosol | 4.1.2.13 | ALDOC or ALDOB or ALDOA | 33715524
UTP:alpha-D-glucose-1-phosphate uridylyltransferase | glucose-1-phosphate + H+ + UTP -> PPi + UDP-glucose | cytosol | 2.7.7.9 | UGP2 | 223665, 4433565, 4436332, 6318818, 6320876, 8612650
UDP-glucose 4-epimerase | UDP-galactose <-> UDP-glucose | cytosol | 5.1.3.2 | GALE | 191453, 845161
UDP-glucose:alpha-D-galactose-1-phosphate uridylyltransferase | glucose-1-phosphate + UDP-galactose <-> alpha-D-galactose-1-phosphate + UDP-glucose | cytosol | 2.7.7.12 | GALT | 22461411, 27005423
UTP:alpha-D-galactose-1-phosphate uridylyltransferase | alpha-D-galactose-1-phosphate + H+ + UTP -> PPi + UDP-galactose | cytosol | 2.7.7.10 | UGP2 | 10799308, 12626383, 15862277
galactokinase (galactose) | ATP + galactose -> ADP + alpha-D-galactose-1-phosphate + H+ | cytosol | 2.7.1.6 | GALK1 or GALK2 | 12694189, 7542884
sucrose glucohydrolase | H2O + sucrose -> fructose + glucose | extracellular | 3.2.1.10, 3.2.1.20, 3.2.1.48 | SI or GANC or MGAM | 12055199
3-Ketolactose galactohydrolase | 3-keto-beta-D-galactose + glucose <-> 3-ketolactose + H2O | extracellular | 3.2.1.23 | LCT and GLB1L and GLB1 and TMPPE | 3109378
Lactose:(acceptor) 3-oxidoreductase | lactose + NAD+ <-> 3-ketolactose + H+ + NADH | extracellular | 1.1.99.13 | - | -
Lactose galactohydrolase | H2O + lactose -> galactose + glucose | extracellular | 3.2.1.23, 3.2.1.108 | LCT and GLB1L and GLB1 and TMPPE | 6786877
Galactosylglycerol galactohydrolase | galactosylglycerol + H2O -> galactose + glycerol | extracellular | 3.2.1.22, 3.2.1.23 | GLA or GLB1 | 3569296
UDP-alpha-D-galactose:D-glucose 4-beta-D-galactosyltransferase | glucose + UDP-galactose -> H+ + lactose + UDP | Golgi apparatus | 2.4.1.22 | B4GALT1 or B4GALT2 or LALBA | -
ATP:D-tagatose 6-phosphotransferase | ATP + D-tagatose -> ADP + D-tagatose-6-phosphate + H+ | cytosol | 2.7.1.3 | KHK | 33715524, 246961, 19158351
lactase (lactose) | H2O + lactose -> galactose + glucose | lysosome | 3.2.1.108 | LCT | -
galactitol:NADP+ 1-oxidoreductase | galactose + H+ + NADPH <-> galactitol + NADP+ | cytosol | 1.1.1.21 | AKR1B1 | -
MAR20033 | galactose -> beta-D-galactose | nucleus | 5.1.3.3 | GALM | -
MAR20034 | galactose -> beta-D-galactose | cytosol | 5.1.3.3 | GALM | -

Genes: ALDOB, KHK, UGP2, GALE, GALK1, GALK2, GALT, SI, GANC, MGAM, LCT, GLB1L, GLB1, TMPPE, GLA, B4GALT1, B4GALT2, LALBA, ALDOC, ALDOA, AKR1B1, GALM

Subsystem: Galactose metabolism